Pyruvate metabolism in Faecalibacterium prausnitzii 9 (metagenomic species pangenome msp_0457)
Subsystem of Gut microbiome atlas model msp_0457, a genome-scale metabolic model of Faecalibacterium prausnitzii 9 (metagenomic species pangenome msp_0457). It holds 10 reactions.
The model file names no subsystems; reactions are grouped by the subsystem or pathway that their identifiers have in BiGG, VMH, KEGG or MetaCyc, so a group may be only a fragment of its pathway.

1. ATP:pyruvate,orthophosphate phosphotransferase (rxn00151), EC 2.7.9.1
   PPi + AMP + Phosphoenolpyruvate => ATP + Phosphate + Pyruvate + H+  (cytosol)

2. Acetyl-CoA:formate C-acetyltransferase (rxn00157), EC 2.3.1.54
   CoA + Pyruvate => Acetyl-CoA + Formate  (cytosol)

3. (S)-Malate:NADP+ oxidoreductase(oxaloacetate-decarboxylating) (rxn00159), EC 1.1.1.38, 1.1.1.39, 1.1.1.40, 4.1.1.3
   NAD + L-Malate <=> NADH + CO2 + Pyruvate  (cytosol)

4. (S)-Malate:NADP+ oxidoreductase(oxaloacetate-decarboxylating) (rxn00161), EC 1.1.1.38, 1.1.1.39, 1.1.1.40, 4.1.1.3
   NADP + L-Malate <=> NADPH + CO2 + Pyruvate  (cytosol)

5. Oxaloacetate carboxy-lyase (rxn00162), EC 4.1.1.3
   Oxaloacetate + H+ => CO2 + Pyruvate  (cytosol)

6. Acetyl adenylate:CoA ligase (AMP-forming) (rxn00176), EC 6.2.1.1
   CoA + Acetyl adenylate => AMP + Acetyl-CoA  (cytosol)

7. Acetate:CoA ligase (AMP-forming) (rxn00226), EC 6.2.1.1
   PPi + Acetyl adenylate => ATP + Acetate + H+  (cytosol)

8. Acetyl phosphate phosphohydrolase (rxn00227), EC 3.6.1.7
   H2O + Acetylphosphate => Phosphate + Acetate + 2 H+  (cytosol)

9. S-(2-Hydroxyacyl)glutathione hydrolase (rxn01274), EC 3.1.2.6
   H2O + (R)-S-Lactoylglutathione => GSH + H+ + D-Lactate  (cytosol)

10. NTP:pyruvate O2-phosphotransferase (rxn01667), EC 2.7.1.40
   Phosphoenolpyruvate + NDP => Pyruvate + NTP  (cytosol)